One subsystem of Phycisphaera-mikurensis (paromita98/RECONSTRUCTION-OF-GENOME-SCALE-METABOLIC-MODEL), a genome-scale metabolic model of Phycisphaera mikurensis: 20 reactions.

1. UDPglucuronate beta-D-glucuronosyltransferase(acceptor-unspecific), EC 2.4.1.17
   UDPglucuronate + Estrone <-> UDP + Estrone glucuronide  (cytosol)

2. UDPglucuronate beta-D-glucuronosyltransferase(acceptor-unspecific), EC 2.4.1.17
   2 H+ + 2 UDPglucuronate + Bilirubin -> 2 UDP + Bilirubin-bisglucuronoside  (cytosol)

3. UDPglucuronate beta-D-glucuronosyltransferase(acceptor-unspecific), EC 2.4.1.17
   UDPglucuronate + Androsterone <-> UDP + Androsterone glucuronide  (cytosol)

4. 17beta-hydroxysteroid UDP-glucuronosyltransferase, EC 2.4.1.17
   UDPglucuronate + Testosterone <-> UDP + Testosterone glucuronide  (cytosol)

5. rxn02078, EC 2.4.1.17
   H+ + UDPglucuronate + Tretin M -> UDP + Retinoyl glucuronide  (cytosol)

6. UDPglucuronate beta-D-glucuronosyltransferase(acceptor-unspecific), EC 2.4.1.17
   UDPglucuronate + Estradiol <-> UDP + Estradiol-17beta 3-glucuronide  (cytosol)

7. UDPglucuronate beta-D-glucuronosyltransferase(acceptor-unspecific), EC 2.4.1.17
   UDPglucuronate + Etiocholan-3alpha-ol-17-one <-> UDP + Etiocholan-3alpha-ol-17-one 3-glucuronide  (cytosol)

8. UDPglucuronate beta-D-glucuronosyltransferase(acceptor-unspecific), EC 2.4.1.17
   UDPglucuronate + 2-Methoxyestrone <-> UDP + 2-Methoxyestrone 3-glucuronide  (cytosol)

9. UDPglucuronate beta-D-glucuronosyltransferase(acceptor-unspecific), EC 2.4.1.17
   UDPglucuronate + 2-Methoxyestradiol-17beta <-> UDP + 2-Methoxy-estradiol-17beta 3-glucuronide  (cytosol)

10. UDPglucuronate beta-D-glucuronosyltransferase(acceptor-unspecific), EC 2.4.1.17
   UDPglucuronate + Estriol <-> UDP + 16-Glucuronide-estriol  (cytosol)

11. UDP-glucuronate beta-D-glucuronosyltransferase, EC 2.4.1.17
   UDPglucuronate + Trichloroethanol <-> UDP + Urochloralic acid  (cytosol)

12. rxn11787, EC 2.4.1.17
   UDPglucuronate + SN-38 <-> UDP + SN-38G  (cytosol)

13. rxn11789, EC 2.4.1.17
   UDPglucuronate + Codeine <-> UDP + Codeine-6-glucuronide  (cytosol)

14. rxn11790, EC 2.4.1.17
   UDPglucuronate + Morphine <-> UDP + Morphine-3-glucuronide  (cytosol)

15. rxn11791, EC 2.4.1.17
   UDPglucuronate + Morphine <-> UDP + Morphine-6-glucuronide  (cytosol)

16. UDPglucuronate beta-D-glucuronosyltransferase (acceptor-unspecific), EC 2.4.1.17
   UDPglucuronate + ROH <-> UDP + Glucuronide  (cytosol)

17. UDP-glucuronate glucuronohydrolase, EC 2.4.1.17
   H2O + UDPglucuronate -> UDP + Glucuronate  (cytosol)

18. UDP-glucuronate glucuronohydrolase, EC 2.4.1.17
   H2O + UDPglucuronate -> UDP + beta-D-Glucuronic acid  (cytosol)

19. R09426, EC 2.4.1.17
   UDPglucuronate + 4-(Methylnitrosamino)-1-(3-pyridyl)-1-butanol <-> UDP + 4-(Methylnitrosamino)-1-(3-pyridyl)-1-butanol glucuronide  (cytosol)

20. R09427, EC 2.4.1.17
   H+ + UDPglucuronate + 4-(Methylnitrosamino)-1-(3-pyridyl)-1-butanol <-> UDP + NNAL-N-glucuronide  (cytosol)

Subsystem: nicotine degradation IV